One subsystem of iKS1119 (Aruldoss-Immanuel/Community_model), a genome-scale metabolic model of Bacteroides thetaiotaomicron VPI-5482: 11 reactions and 18 genes.
The model file names no subsystems; reactions are grouped by the subsystem or pathway that their identifiers have in BiGG, VMH, KEGG or MetaCyc, so a group may be only a fragment of its pathway.

reaction | equation | compartment | EC | gene rule | PMID
alanine racemase | L-Alanine <-> D-Alanine | cytosol | 5.1.1.1 | BT_4101 | -
D-alanine--D-alanine ligase | ATP + 2 D-Alanine -> H+ + Phosphate + ADP + D-Alanyl-D-alanine | cytosol | - | BT_3713 | -
Aspartate-semialdehyde dehydrogenase | 4-Phospho-L-aspartate + H+ + Nicotinamide adenine dinucleotide phosphate - reduced -> Nicotinamide adenine dinucleotide phosphate + Phosphate + L-Aspartate 4-semialdehyde | cytosol | - | BT_3636 | -
Alanine dehydrogenase | H2O + L-Alanine + Nicotinamide adenine dinucleotide -> H+ + pyruvate + Nicotinamide adenine dinucleotide - reduced + Ammonium | cytosol | - | BT_1554 | - Closed in the default model.
aspartate transaminase | 2-Oxoglutarate + L-Aspartate <-> Oxaloacetate + L-Glutamate | cytosol | 2.6.1.1 | BT_2415 or BT_1476 or BT_3375 or BT_3720 or BT_1077 or BT_0735 | -
asparagine synthetase | L-Aspartate + ATP + Ammonium -> AMP + L-Asparagine + H+ + Diphosphate | cytosol | 6.3.1.1, 6.3.5.4 | BT_2129 or BT_0551 | -
L-asparaginase | L-Asparagine + H2O -> L-Aspartate + Ammonium | cytosol | 3.5.1.1, 3.5.1.38, 3.5.5.4 | BT_0526 or BT_2404 or BT_2757 | -
asparagine synthase (glutamine-hydrolysing) | L-Aspartate + ATP + L-Glutamine + H2O -> AMP + L-Asparagine + L-Glutamate + H+ + Diphosphate | cytosol | 6.3.5.4 | BT_0551 | -
L-aspartase | L-Aspartate -> Fumarate + Ammonium | cytosol | 4.3.1.1 | BT_2755 | -
"argininosuccinate synthase, reversible" | L-Citrulline + ATP + L-Aspartate <-> H+ + AMP + Diphosphate + N(omega)-(L-Arginino)succinate | cytosol | - | BT_3760 | -
L-aspartate oxidase | L-Aspartate + O2 + H2O -> Hydrogen peroxide + Oxaloacetate + Ammonium | cytosol | 1.4.3.16, 1.4.3.2 | BT_3184 | - Closed in the default model.

Subsystem: Alanine and Aspartate Metabolism